AGORA2 Streptococcus mutans 66 2A: genome-scale metabolic model of Streptococcus mutans 66 2A (version 2.01)
AGORA2 reconstructs the metabolism of human-associated microbes: drafts from KBase/ModelSEED refined with the DEMETER pipeline (Heinken et al. 2023, PMID 36658342).

The model has 1345 reactions, 1316 metabolites and 863 genes. Metabolites by compartment: cytosol 1168, extracellular space 148.

Subsystems (reactions, genes):
- Exchange/demand reaction: 159, 123
- Transport, extracellular: 140, 102
- Glycerophospholipid metabolism: 131, 41
- Fatty acid synthesis: 105, 6
- Cell wall biosynthesis: 61, 35
- Nucleotide interconversion: 55, 45
- Glycolysis/gluconeogenesis: 30, 44
- Valine, leucine, and isoleucine metabolism: 27, 20
- Xenobiotics metabolism: 27, 16
- Folate metabolism: 26, 28
- Methionine and cysteine metabolism: 23, 31
- Pyrimidine synthesis: 22, 16
- Arginine and proline metabolism: 19, 19
- Starch and sucrose metabolism: 19, 12
- Peptide metabolism: 18, 3
- Ubiquinone and other terpenoid-quinone biosynthesis: 16, 1
- Pyruvate metabolism: 16, 27
- Purine catabolism: 15, 17
- Tryptophan metabolism: 15, 15
- Flavonoid, isoflavonoid, and polyphenol metabolism: 15, 10
- Histidine metabolism: 15, 17
- Pyrimidine catabolism: 15, 16
- NAD metabolism: 14, 16
- Glycine, serine, alanine, and threonine metabolism: 13, 14
- Pentose phosphate pathway: 13, 15
- Fructose and mannose metabolism: 13, 21
- Pentose and glucuronate interconversions: 12, 15
- Aminosugar metabolism: 12, 15
- Phenylalanine metabolism: 12, 18
- Lysine metabolism: 11, 12
- Purine synthesis: 11, 11
- CoA synthesis: 10, 12
- Galactose metabolism: 10, 12
- Vitamin B12 metabolism: 10, 1
- Fatty acid oxidation: 10, 7
- Propanoate metabolism: 8, 14
- Plant polysaccharide degradation: 8, 2
- Urea cycle: 8, 7
- Citric acid cycle: 8, 12
- Alanine and aspartate metabolism: 8, 9
- Glutamate metabolism: 8, 13
- Reactions with no subsystem: 8, 12
- Vitamin B6 metabolism: 7, 8
- Sulfur metabolism: 7, 10
- Heme synthesis: 7, 2
- Squalene and cholesterol synthesis: 7, 15
- Terpenoid backbone biosynthesis: 6, 3
- Vitamin B2 metabolism: 6, 9
- Miscellaneous: 6, 10
- Inositol phosphate metabolism: 6, 6
- Thiamine metabolism: 6, 8
- Tyrosine metabolism: 5, 13
- Beta-alanine metabolism: 5, 9
- Butanoate metabolism: 5, 9
- Glutathione metabolism: 5, 8
- N-glycan degradation: 5, 3
- O-glycan degradation: 5, 2
- Nucleotide salvage pathway: 4, 7
- Drug metabolism: 4, 3
- Nucleotide sugar metabolism: 4, 8
- Tetrahydrobiopterin metabolism: 4, 5
- Cholesterol metabolism: 4, 4
- Vitamin A metabolism: 4, 5
- Unassigned: 4, 9
- Sphingolipid metabolism: 3, 1
- Biotin metabolism: 3, 5
- Ascorbate and aldarate metabolism: 3, 4
- Glyoxylate and dicarboxylate metabolism: 3, 4
- Lipopolysaccharide biosynthesis: 3, 4
- Benzoate degradation: 2, 3
- Zeatin biosynthesis: 2, 2
- Aminobenzoate degradation: 2, 2
- Atrazine degradation: 2, 2
- C5-branched dibasic acid metabolism: 2, 3
- Methane metabolism: 2, 1
- Bile acid metabolism: 2, 3
- tRNA Charging: 2, 1
- Histone phosphorylation: 2, 5
- Limonene and pinene degradation: 2, 2
- ROS detoxification: 2, 3
- Taurine and hypotaurine metabolism: 2, 2
- Carbon fixation pathways in prokaryotes: 1, 1
- Steroid metabolism: 1, 1
- Toluene degradation: 1, 1
- Geraniol degradation: 1, 2
- Biosynthesis of siderophore group nonribosomal peptides: 1, 1
- Primary amine metabolism: 1, 2
- Cyanoamino acid metabolism: 1, 2
- Oxidative phosphorylation: 1, 2
- Lipoate metabolism: 1, 1
- Carbon fixation in photosynthetic organisms: 1, 1
- Selenoamino acid metabolism: 1, 1
- Others: 1, 3
- CoA catabolism: 1, 1
- Bile acid synthesis: 1, 2